One subsystem of acIB-AMD-6_SEED_model (celawson87/reverseEcology), a genome-scale metabolic model of an organism or community that the file does not name: 5 reactions and 3 genes.
The model file names no subsystems; reactions are grouped by the subsystem or pathway that their identifiers have in BiGG, VMH, KEGG or MetaCyc, so a group may be only a fragment of its pathway.

1. Undecaprenyl-diphosphate phosphohydrolase, EC 3.6.1.27
   Bactoprenyl diphosphate + H2O => H+ + Phosphate + Undecaprenylphosphate  (cytosol_0)
   Genes: acIB-AMD-6_CDS_455

2. UDPMurAc(oyl-L-Ala-D-gamma-Glu-L-Lys-D-Ala-D-Ala):undecaprenyl-, EC 2.7.8.13
   UDP-N-acetylmuramoyl-L-alanyl-D-glutamyl-6-carboxy-L-lysyl-D-alanyl- D-alanine + Undecaprenylphosphate <=> Undecaprenyl-diphospho-N-acetylmuramoyl-L-alanyl-D-glutamyl-meso-2-6-diaminopimeloyl-D-alanyl-D-alanine + UMP  (cytosol_0)
   Genes: acIB-AMD-6_CDS_141

3. UDPMurAc(oyl-L-Ala-D-gamma-Glu-L-Lys-D-Ala-D-Ala):undecaprenyl-, EC 2.7.8.13
   UDPMurAc(oyl-L-Ala-D-gamma-Glu-L-Lys-D-Ala-D-Ala) + Undecaprenylphosphate <=> UMP + MurAc(oyl-L-Ala-D-gamma-Glu-L-Lys-D-Ala-D-Ala)-diphospho- undecaprenol  (cytosol_0)
   Genes: acIB-AMD-6_CDS_141

4. UDP-N-acetylglucosamine-N-acetylmuramyl-(pentapeptide)pyrophosphoryl-undecaprenol N-acetylglucosamine transferase, EC 2.4.1.227
   MurAc(oyl-L-Ala-D-gamma-Glu-L-Lys-D-Ala-D-Ala)-diphospho- undecaprenol + UDP-N-acetylglucosamine <=> UDP + Undecaprenyl-diphospho-N-acetylmuramoyl-(N-acetylglucosamine)-L-alanyl-gamma-D-glutamyl-L-lysyl-D-alanyl-D-alanine  (cytosol_0)
   Genes: acIB-AMD-6_CDS_144

5. UDP-N-acetylglucosamine-N-acetylmuramyl-(pentapeptide)pyrophosphoryl-undecaprenol N-acetylglucosamine transferase, EC 2.4.1.227
   Undecaprenyl-diphospho-N-acetylmuramoyl-L-alanyl-D-glutamyl-meso-2-6-diaminopimeloyl-D-alanyl-D-alanine + UDP-N-acetylglucosamine <=> UDP + Undecaprenyl-diphospho-N-acetylmuramoyl--N-acetylglucosamine-L-ala-D-glu-meso-2-6-diaminopimeloyl-D-ala-D-ala  (cytosol_0)
   Genes: acIB-AMD-6_CDS_144

Subsystem: Peptidoglycan biosynthesis